Cardiolipin Biosynthesis CL(i-12:0/i-16:0/i-21:0/i-24:0) (SMP0052641, PW053549)

Organism: Homo sapiens
Category: Disease

Description
Cardiolipin (CL) is an important component of the inner mitochondrial membrane where it constitutes about 20% of the total lipid composition. It is essential for the optimal function of numerous enzymes that are involved in mitochondrial energy metabolism. (Wikipedia) Cardiolipin biosynthesis occurs mainly in the mitochondria, but there also exists an alternative synthesis route for CDP-diacylglycerol that takes place in the endoplasmic reticulum. This second route may supplement this pathway. All membrane-localized enzymes are coloured dark green in the image. First, dihydroxyacetone phosphate (or glycerone phosphate) from glycolysis is used by the cytosolic enzyme glycerol-3-phosphate dehydrogenase [NAD(+)] to synthesize sn-glycerol 3-phosphate. Second, the mitochondrial outer membrane enzyme glycerol-3-phosphate acyltransferase esterifies an acyl-group to the sn-1 position of sn-glycerol 3-phosphate to form 1-acyl-sn-glycerol 3-phosphate (lysophosphatidic acid or LPA). Third, the enzyme 1-acyl-sn-glycerol-3-phosphate acyltransferase converts LPA into phosphatidic acid (PA or 1,2-diacyl-sn-glycerol 3-phosphate) by esterifying an acyl-group to the sn-2 position of the glycerol backbone. PA is then transferred to the inner mitochondrial membrane to continue cardiolipin synthesis. Fourth, magnesium-dependent phosphatidate cytidylyltransferase catalyzes the conversion of PA into CDP-diacylglycerol. Fifth, CDP-diacylglycerol--glycerol-3-phosphate 3-phosphatidyltransferase synthesizes phosphatidylglycerophosphate (PGP). Sixth, phosphatidylglycerophosphatase and protein-tyrosine phosphatase dephosphorylates PGP to form phosphatidylglycerol (PG). Last, cardiolipin synthase catalyzes the synthesis of cardiolipin by transferring a phosphatidyl group from a second CDP-diacylglycerol to PG. It requires a divalent metal cation cofactor. Newly synthesized cardiolipins undergo remodeling, a process carried out by the enzyme tafazzin. A mutated tafazzin gene disrupts this post-synthetic remodeling and causes Barth syndrome (BTHS), an X-linked human disease (PMID: 16973164). BTHS patients seem to lack acyl specificity and consequently, many potential cardiolipin species can exist (PMID: 16226238).

Reactions and transport
1. NADH + Dihydroxyacetone phosphate + Hydrogen Ion => NAD + Glycerol 3-phosphate; catalysed by Glycerol-3-phosphate dehydrogenase [NAD(+)], cytoplasmic (GPD1)
2. Isododecanoyl-CoA + Glycerol 3-phosphate => Coenzyme A + LPA(i-12:0/0:0); catalysed by Glycerol-3-phosphate acyltransferase 1, mitochondrial (GPAM)
3. LPA(i-12:0/0:0) + Isohexadecanoyl-CoA => Coenzyme A + PA(i-12:0/i-16:0); catalysed by 1-acyl-sn-glycerol-3-phosphate acyltransferase epsilon (AGPAT5)
4. Cytidine triphosphate + PA(i-12:0/i-16:0) => CDP-DG(i-12:0/i-16:0) + Pyrophosphate; catalysed by Phosphatidate cytidylyltransferase 2 (CDS2); EC 2.7.7.41
5. CDP-DG(i-12:0/i-16:0) + Glycerol 3-phosphate => Cytidine monophosphate + PGP(i-12:0/i-16:0); catalysed by CDP-diacylglycerol--glycerol-3-phosphate 3-phosphatidyltransferase, mitochondrial (PGS1); EC 2.7.8.5
6. Water + PGP(i-12:0/i-16:0) => PG(i-12:0/i-16:0) + Phosphate; catalysed by Phosphatidylglycerophosphatase and protein-tyrosine phosphatase 1 (PTPMT1)
7. CDP-DG(i-21:0/i-24:0) + PG(i-12:0/i-16:0) => CL(i-12:0/i-16:0/i-21:0/i-24:0) + Cytidine monophosphate; catalysed by Cardiolipin synthase (CRLS1)

Linked pathways
Glycolysis via Dihydroxyacetone phosphate

Proteins
Phosphatidate cytidylyltransferase 2 (CDS2, O95674); Cardiolipin synthase (CRLS1, Q9UJA2); CDP-diacylglycerol--glycerol-3-phosphate 3-phosphatidyltransferase, mitochondrial (PGS1, Q32NB8); Glycerol-3-phosphate acyltransferase 1, mitochondrial (GPAM, Q9HCL2); Glycerol-3-phosphate dehydrogenase [NAD(+)], cytoplasmic (GPD1, P21695); Phosphatidylglycerophosphatase and protein-tyrosine phosphatase 1 (PTPMT1, Q8WUK0); 1-acyl-sn-glycerol-3-phosphate acyltransferase epsilon (AGPAT5, Q9NUQ2)

Metabolites
CDP-DG(i-12:0/i-16:0); CDP-DG(i-21:0/i-24:0); CL(i-12:0/i-16:0/i-21:0/i-24:0); Coenzyme A; Cytidine monophosphate; Cytidine triphosphate; Dihydroxyacetone phosphate; Glycerol 3-phosphate; Hydrogen Ion; Isododecanoyl-CoA; Isohexadecanoyl-CoA; LPA(i-12:0/0:0); NAD; NADH; PA(i-12:0/i-16:0); PG(i-12:0/i-16:0); PGP(i-12:0/i-16:0); Phosphate; Pyrophosphate; Water

References
PMID 16678169, PMID 21173190, PMID 22409430, PMID 18238778, PMID 16460752, PMID 24549054, PMID 7772607, PMID 14702039, PMID 17974005